# Cardiolipin Biosynthesis CL(22:5(7Z,10Z,13Z,16Z,19Z)/18:1(11Z)/22:5(7Z,10Z,13Z,16Z,19Z)/18:2(9Z,12Z)) (SMP0095550, PW096571)

Organism: Rattus norvegicus
Category: Metabolic

## Description
Cardiolipin (CL) is an important component of the inner mitochondrial membrane where it constitutes about 20% of the total lipid composition. It is essential for the optimal function of numerous enzymes that are involved in mitochondrial energy metabolism (Wikipedia). Cardiolipin biosynthesis occurs mainly in the mitochondria, but there also exists an alternative synthesis route for CDP-diacylglycerol that takes place in the endoplasmic reticulum. This second route may supplement this pathway. All membrane-localized enzymes are coloured dark green in the image. First, dihydroxyacetone phosphate (or glycerone phosphate) from glycolysis is used by the cytosolic enzyme glycerol-3-phosphate dehydrogenase [NAD(+)] to synthesize sn-glycerol 3-phosphate. Second, the mitochondrial outer membrane enzyme glycerol-3-phosphate acyltransferase esterifies an acyl-group to the sn-1 position of sn-glycerol 3-phosphate to form 1-acyl-sn-glycerol 3-phosphate (lysophosphatidic acid or LPA). Third, the enzyme 1-acyl-sn-glycerol-3-phosphate acyltransferase converts LPA into phosphatidic acid (PA or 1,2-diacyl-sn-glycerol 3-phosphate) by esterifying an acyl-group to the sn-2 position of the glycerol backbone. PA is then transferred to the inner mitochondrial membrane to continue cardiolipin synthesis. Fourth, magnesium-dependent phosphatidate cytidylyltransferase catalyzes the conversion of PA into CDP-diacylglycerol. Fifth, CDP-diacylglycerol--glycerol-3-phosphate 3-phosphatidyltransferase synthesizes phosphatidylglycerophosphate (PGP). Sixth, phosphatidylglycerophosphatase and protein-tyrosine phosphatase dephosphorylates PGP to form phosphatidylglycerol (PG). Last, cardiolipin synthase catalyzes the synthesis of cardiolipin by transferring a phosphatidyl group from a second CDP-diacylglycerol to PG. It requires a divalent metal cation cofactor.

## Reactions
1. NADH + Dihydroxyacetone phosphate + Hydrogen Ion => NAD + Glycerol 3-phosphate; catalyst: Glycerol-3-phosphate dehydrogenase [NAD(+)], cytoplasmic (Gpd1l)
2. Clupanodonoyl-CoA + Glycerol 3-phosphate => Coenzyme A + LPA(22:5(7Z,10Z,13Z,16Z,19Z)/0:0); catalyst: Glycerol-3-phosphate acyltransferase 2, mitochondrial (Gpat2)
3. LPA(22:5(7Z,10Z,13Z,16Z,19Z)/0:0) + cis-Vaccenoyl-CoA => Coenzyme A + PA(22:5(7Z,10Z,13Z,16Z,19Z)/18:1(11Z)); catalyst: 1-acylglycerol-3-phosphate O-acyltransferase 1
4. Transport: PA(22:5(7Z,10Z,13Z,16Z,19Z)/18:1(11Z)) [Mitochondrial Outer Membrane] => PA(22:5(7Z,10Z,13Z,16Z,19Z)/18:1(11Z)) [Mitochondrial Inner Membrane]
5. Cytidine triphosphate + PA(22:5(7Z,10Z,13Z,16Z,19Z)/18:1(11Z)) => CDP-DG(22:5(7Z,10Z,13Z,16Z,19Z)/18:1(11Z)) + Pyrophosphate; catalyst: Phosphatidate cytidylyltransferase (Cds2); EC 2.7.7.41
6. CDP-DG(22:5(7Z,10Z,13Z,16Z,19Z)/18:1(11Z)) + Glycerol 3-phosphate => Cytidine monophosphate + PGP(22:5(7Z,10Z,13Z,16Z,19Z)/18:1(11Z)); catalyst: CDP-diacylglycerol--glycerol-3-phosphate 3-phosphatidyltransferase (Pgs1); EC 2.7.8.5
7. PGP(22:5(7Z,10Z,13Z,16Z,19Z)/18:1(11Z)) + Water => PG(22:5(7Z,10Z,13Z,16Z,19Z)/18:1(11Z)) + Phosphate; catalyst: Phosphatidylglycerophosphatase and protein-tyrosine phosphatase 1 (Ptpmt1)
8. CDP-DG(22:5(7Z,10Z,13Z,16Z,19Z)/18:2(9Z,12Z)) + PG(22:5(7Z,10Z,13Z,16Z,19Z)/18:1(11Z)) => Cytidine monophosphate + CL(22:5(7Z,10Z,13Z,16Z,19Z)/18:1(11Z)/22:5(7Z,10Z,13Z,16Z,19Z)/18:2(9Z,12Z)); catalyst: Cardiolipin synthase (CMP-forming) (Crls1)

## Linked pathways
Glycolysis via Dihydroxyacetone phosphate

## Proteins
Phosphatidate cytidylyltransferase (Cds2, G3V8W2); Phosphatidylglycerophosphatase and protein-tyrosine phosphatase 1 (Ptpmt1, G3V7B6); CDP-diacylglycerol--glycerol-3-phosphate 3-phosphatidyltransferase (Pgs1, D4A5W8); Cardiolipin synthase (CMP-forming) (Crls1, Q5U2V5); Glycerol-3-phosphate dehydrogenase [NAD(+)] (Gpd1l, D3ZAP9); Glycerol-3-phosphate acyltransferase 2, mitochondrial (Gpat2, D3ZI76); 1-acylglycerol-3-phosphate O-acyltransferase 1

## Metabolites
CDP-DG(22:5(7Z,10Z,13Z,16Z,19Z)/18:1(11Z)); CDP-DG(22:5(7Z,10Z,13Z,16Z,19Z)/18:2(9Z,12Z)); CL(22:5(7Z,10Z,13Z,16Z,19Z)/18:1(11Z)/22:5(7Z,10Z,13Z,16Z,19Z)/18:2(9Z,12Z)); Clupanodonoyl-CoA; Coenzyme A; Cytidine monophosphate; Cytidine triphosphate; Dihydroxyacetone phosphate; Glycerol 3-phosphate; Hydrogen Ion; LPA(22:5(7Z,10Z,13Z,16Z,19Z)/0:0); NAD; NADH; PA(22:5(7Z,10Z,13Z,16Z,19Z)/18:1(11Z)); PG(22:5(7Z,10Z,13Z,16Z,19Z)/18:1(11Z)); PGP(22:5(7Z,10Z,13Z,16Z,19Z)/18:1(11Z)); Phosphate; Pyrophosphate; Water; cis-Vaccenoyl-CoA